Riboflavin metabolism in an organism or community that the file does not name
Subsystem of ModelinRefCondition_mgdg183_6_9_12_c (bgoli/cbmpy-dev), a genome-scale metabolic model of an organism or community that the file does not name. It holds 3 reactions.
The model file names no subsystems; reactions are grouped by the subsystem or pathway that their identifiers have in BiGG, VMH, KEGG or MetaCyc, so a group may be only a fragment of its pathway.

- H2O + FMN -> Phosphate + Riboflavin in the cytosol. acid phosphatase (FMN) (EC 3.1.3.102, 3.1.3.2), no gene assigned.
- 3 H2O + GTP -> 2 H+ + Diphosphate + Formate + 2,5-Diamino-6-hydroxy-4-(5'-phosphoribosylamino)-pyrimidine in the cytosol. GTP cyclohydrolase II, no gene assigned.
- H+ + H2O + 2,5-Diamino-6-hydroxy-4-(5'-phosphoribosylamino)-pyrimidine -> Ammonium + 5-Amino-6-(5'-phosphoribosylamino)uracil in the cytosol. diaminohydroxyphosphoribosylaminopyrimidine deaminase, no gene assigned.